A KEGG organism pathway
Organism: Burkholderia pseudomallei 1106a (Prokaryotes > Bacteria > Betaproteobacteria > Burkholderia)
Derived from the reference map by orthology, which does not show that the pathway is active here.
Only part of this genome's gene assignments is listed here. (part 1 of 8)

[Reaction sequence 1 (genes listed for only part of it)]
1. Acetyl-[acyl-carrier protein] + Malonyl-[acyl-carrier protein] <=> Acetoacetyl-[acp]. Acetyl-[acyl-carrier protein] + Malonyl-[acyl-carrier protein] <=> Acetoacetyl-[acp] + CO2 + Acyl-carrier protein (R04355, EC 2.3.1.179). Catalysed by 3-oxoacyl-[acyl-carrier-protein] synthase II: fabF (BURPS1106A_2849).
2. Acetoacetyl-[acp] <=> (3R)-3-Hydroxybutanoyl-[acyl-carrier protein]. (3R)-3-Hydroxybutanoyl-[acyl-carrier protein] + NADP+ <=> Acetoacetyl-[acp] + NADPH + H+ (R04533, EC 1.1.1.100). Catalysed by 3-oxoacyl-[acyl-carrier protein] reductase: BURPS1106A_1243, BURPS1106A_A1197.
3. (3R)-3-Hydroxybutanoyl-[acyl-carrier protein] <=> But-2-enoyl-[acyl-carrier protein]. (3R)-3-Hydroxybutanoyl-[acyl-carrier protein] <=> But-2-enoyl-[acyl-carrier protein] + H2O (R04428, EC 4.2.1.59). Catalysed by 3-hydroxyacyl-[acyl-carrier-protein] dehydratase: fabZ (BURPS1106A_2481).
4. But-2-enoyl-[acyl-carrier protein] <=> Butyryl-[acp]. Reaction R04429 or R04430.
5. Butyryl-[acp] + Malonyl-[acyl-carrier protein] <=> 3-Oxohexanoyl-[acp]. Butyryl-[acp] + Malonyl-[acyl-carrier protein] <=> 3-Oxohexanoyl-[acp] + CO2 + Acyl-carrier protein (R04952, EC 2.3.1.179). Catalysed by 3-oxoacyl-[acyl-carrier-protein] synthase II: fabF.
6. 3-Oxohexanoyl-[acp] <=> (3R)-3-Hydroxyhexanoyl-[acyl-carrier protein]. (3R)-3-Hydroxyhexanoyl-[acyl-carrier protein] + NADP+ <=> 3-Oxohexanoyl-[acp] + NADPH + H+ (R04953, EC 1.1.1.100). Catalysed by 3-oxoacyl-[acyl-carrier protein] reductase: BURPS1106A_1243, BURPS1106A_A1197.
7. (3R)-3-Hydroxyhexanoyl-[acyl-carrier protein] <=> trans-Hex-2-enoyl-[acp]. (3R)-3-Hydroxyhexanoyl-[acyl-carrier protein] <=> trans-Hex-2-enoyl-[acp] + H2O (R04954, EC 4.2.1.59). Catalysed by 3-hydroxyacyl-[acyl-carrier-protein] dehydratase: fabZ.
8. trans-Hex-2-enoyl-[acp] <=> Hexanoyl-[acp]. Reaction R04955 or R04956.
9. Hexanoyl-[acp] + Malonyl-[acyl-carrier protein] <=> 3-Oxooctanoyl-[acp]. Hexanoyl-[acp] + Malonyl-[acyl-carrier protein] <=> 3-Oxooctanoyl-[acp] + CO2 + Acyl-carrier protein (R04957, EC 2.3.1.179). Catalysed by 3-oxoacyl-[acyl-carrier-protein] synthase II: fabF.
10. 3-Oxooctanoyl-[acp] <=> (3R)-3-Hydroxyoctanoyl-[acyl-carrier protein]. (3R)-3-Hydroxyoctanoyl-[acyl-carrier protein] + NADP+ <=> 3-Oxooctanoyl-[acp] + NADPH + H+ (R04536, EC 1.1.1.100). Catalysed by 3-oxoacyl-[acyl-carrier protein] reductase: BURPS1106A_1243, BURPS1106A_A1197.
11. (3R)-3-Hydroxyoctanoyl-[acyl-carrier protein] <=> trans-Oct-2-enoyl-[acp]. (3R)-3-Hydroxyoctanoyl-[acyl-carrier protein] <=> trans-Oct-2-enoyl-[acp] + H2O (R04537, EC 4.2.1.59). Catalysed by 3-hydroxyacyl-[acyl-carrier-protein] dehydratase: fabZ.
12. trans-Oct-2-enoyl-[acp] <=> Octanoyl-[acp]. Reaction R04958 or R04959.
13. Octanoyl-[acp] + Malonyl-[acyl-carrier protein] <=> 3-Oxodecanoyl-[acp]. Octanoyl-[acp] + Malonyl-[acyl-carrier protein] <=> 3-Oxodecanoyl-[acp] + CO2 + Acyl-carrier protein (R04960, EC 2.3.1.179). Catalysed by 3-oxoacyl-[acyl-carrier-protein] synthase II: fabF.
14. 3-Oxodecanoyl-[acp] <=> (3R)-3-Hydroxydecanoyl-[acyl-carrier protein]. (3R)-3-Hydroxydecanoyl-[acyl-carrier protein] + NADP+ <=> 3-Oxodecanoyl-[acp] + NADPH (R04534, EC 1.1.1.100). Catalysed by 3-oxoacyl-[acyl-carrier protein] reductase: BURPS1106A_1243, BURPS1106A_A1197.
15. (3R)-3-Hydroxydecanoyl-[acyl-carrier protein] <=> trans-Dec-2-enoyl-[acp]. (3R)-3-Hydroxydecanoyl-[acyl-carrier protein] <=> trans-Dec-2-enoyl-[acp] + H2O (R04535, EC 4.2.1.59). Catalysed by 3-hydroxyacyl-[acyl-carrier-protein] dehydratase: fabZ.
16. trans-Dec-2-enoyl-[acp] <=> Decanoyl-[acp]. Reaction R04961 or R04962.
17. Decanoyl-[acp] + Malonyl-[acyl-carrier protein] <=> 3-Oxododecanoyl-[acp]. Decanoyl-[acp] + Malonyl-[acyl-carrier protein] <=> 3-Oxododecanoyl-[acp] + CO2 + Acyl-carrier protein (R04963, EC 2.3.1.179). Catalysed by 3-oxoacyl-[acyl-carrier-protein] synthase II: fabF.
18. 3-Oxododecanoyl-[acp] <=> (3R)-3-Hydroxydodecanoyl-[acyl-carrier protein]. (3R)-3-Hydroxydodecanoyl-[acyl-carrier protein] + NADP+ <=> 3-Oxododecanoyl-[acp] + NADPH + H+ (R04964, EC 1.1.1.100). Catalysed by 3-oxoacyl-[acyl-carrier protein] reductase: BURPS1106A_1243, BURPS1106A_A1197.
19. (3R)-3-Hydroxydodecanoyl-[acyl-carrier protein] <=> trans-Dodec-2-enoyl-[acp]. (3R)-3-Hydroxydodecanoyl-[acyl-carrier protein] <=> trans-Dodec-2-enoyl-[acp] + H2O (R04965, EC 4.2.1.59). Catalysed by 3-hydroxyacyl-[acyl-carrier-protein] dehydratase: fabZ.
20. trans-Dodec-2-enoyl-[acp] <=> Dodecanoyl-[acyl-carrier protein]. Reaction R04724 or R04725.
21. Dodecanoyl-[acyl-carrier protein] + Malonyl-[acyl-carrier protein] <=> 3-Oxotetradecanoyl-[acp]. Dodecanoyl-[acyl-carrier protein] + Malonyl-[acyl-carrier protein] <=> 3-Oxotetradecanoyl-[acp] + CO2 + Acyl-carrier protein (R04726, EC 2.3.1.179). Catalysed by 3-oxoacyl-[acyl-carrier-protein] synthase II: fabF.
22. 3-Oxotetradecanoyl-[acp] <=> (3R)-3-Hydroxytetradecanoyl-[acyl-carrier protein]. (3R)-3-Hydroxytetradecanoyl-[acyl-carrier protein] + NADP+ <=> 3-Oxotetradecanoyl-[acp] + NADPH + H+ (R04566, EC 1.1.1.100). Catalysed by 3-oxoacyl-[acyl-carrier protein] reductase: BURPS1106A_1243, BURPS1106A_A1197.
23. (3R)-3-Hydroxytetradecanoyl-[acyl-carrier protein] <=> trans-Tetradec-2-enoyl-[acp]. (3R)-3-Hydroxytetradecanoyl-[acyl-carrier protein] <=> trans-Tetradec-2-enoyl-[acp] + H2O (R04568, EC 4.2.1.59). Catalysed by 3-hydroxyacyl-[acyl-carrier-protein] dehydratase: fabZ.
24. trans-Tetradec-2-enoyl-[acp] <=> Tetradecanoyl-[acp]. Reaction R04966 or R04967.
25. Tetradecanoyl-[acp] + Malonyl-[acyl-carrier protein] <=> 3-Oxohexadecanoyl-[acp]. Tetradecanoyl-[acp] + Malonyl-[acyl-carrier protein] <=> 3-Oxohexadecanoyl-[acp] + CO2 + Acyl-carrier protein (R04968, EC 2.3.1.179). Catalysed by 3-oxoacyl-[acyl-carrier-protein] synthase II: fabF.
26. 3-Oxohexadecanoyl-[acp] <=> (3R)-3-Hydroxypalmitoyl-[acyl-carrier protein]. (3R)-3-Hydroxypalmitoyl-[acyl-carrier protein] + NADP+ <=> 3-Oxohexadecanoyl-[acp] + NADPH + H+ (R04543, EC 1.1.1.100). Catalysed by 3-oxoacyl-[acyl-carrier protein] reductase: BURPS1106A_1243, BURPS1106A_A1197.
27. (3R)-3-Hydroxypalmitoyl-[acyl-carrier protein] <=> trans-Hexadec-2-enoyl-[acp]. (3R)-3-Hydroxypalmitoyl-[acyl-carrier protein] <=> trans-Hexadec-2-enoyl-[acp] + H2O (R04544, EC 4.2.1.59). Catalysed by 3-hydroxyacyl-[acyl-carrier-protein] dehydratase: fabZ.
28. trans-Hexadec-2-enoyl-[acp] <=> Hexadecanoyl-[acp]. Reaction R04969 or R04970.

[Reaction sequence 2 (genes listed for only part of it)]
1. GTP <=> Formamidopyrimidine nucleoside triphosphate. GTP + H2O <=> Formamidopyrimidine nucleoside triphosphate (R00428, EC 3.5.4.16). Catalysed by GTP cyclohydrolase IA: folE (BURPS1106A_A0051), BURPS1106A_A1673, BURPS1106A_A2050; GTP cyclohydrolase IB: BURPS1106A_A2391.
2. Formamidopyrimidine nucleoside triphosphate <=> 2,5-Diaminopyrimidine nucleoside triphosphate. Formamidopyrimidine nucleoside triphosphate + H2O <=> 2,5-Diaminopyrimidine nucleoside triphosphate + Formate (R05046, EC 3.5.4.16). Catalysed by GTP cyclohydrolase IA: folE, BURPS1106A_A1673, BURPS1106A_A2050; GTP cyclohydrolase IB: BURPS1106A_A2391.
3. 2,5-Diaminopyrimidine nucleoside triphosphate <=> 2,5-Diamino-6-(5'-triphosphoryl-3',4'-trihydroxy-2'-oxopentyl)-amino-4-oxopyrimidine (R05048, EC 3.5.4.16). Catalysed by GTP cyclohydrolase IA: folE, BURPS1106A_A1673, BURPS1106A_A2050; GTP cyclohydrolase IB: BURPS1106A_A2391.
4. 2,5-Diamino-6-(5'-triphosphoryl-3',4'-trihydroxy-2'-oxopentyl)-amino-4-oxopyrimidine <=> 7,8-Dihydroneopterin 3'-triphosphate. 7,8-Dihydroneopterin 3'-triphosphate + H2O <=> 2,5-Diamino-6-(5'-triphosphoryl-3',4'-trihydroxy-2'-oxopentyl)-amino-4-oxopyrimidine (R04639, EC 3.5.4.16). Catalysed by GTP cyclohydrolase IA: folE, BURPS1106A_A1673, BURPS1106A_A2050; GTP cyclohydrolase IB: BURPS1106A_A2391.
5. 7,8-Dihydroneopterin 3'-triphosphate <=> Dihydroneopterin phosphate. 7,8-Dihydroneopterin 3'-triphosphate + H2O <=> Dihydroneopterin phosphate + Diphosphate (R04638, EC 3.6.1.67). Catalysed by dihydroneopterin triphosphate diphosphatase: ntpA (BURPS1106A_0692).
6. Dihydroneopterin phosphate <=> 7,8-Dihydroneopterin. Reaction R04621.
Alternative to steps 5-6: 7,8-Dihydroneopterin 3'-triphosphate <=> 7,8-Dihydroneopterin. 7,8-Dihydroneopterin 3'-triphosphate + 3 H2O <=> 7,8-Dihydroneopterin + 3 Orthophosphate (R04620, EC 3.1.3.1). Catalysed by alkaline phosphatase: BURPS1106A_0404, BURPS1106A_0405.
7. 7,8-Dihydroneopterin <=> 6-(Hydroxymethyl)-7,8-dihydropterin. 7,8-Dihydroneopterin <=> Glycolaldehyde + 6-(Hydroxymethyl)-7,8-dihydropterin (R03504, EC 4.1.2.25). Catalysed by 7,8-dihydroneopterin aldolase/epimerase/oxygenase: folB (BURPS1106A_0341), folB (BURPS1106A_A1858).
8. 6-(Hydroxymethyl)-7,8-dihydropterin <=> 6-Hydroxymethyl-7,8-dihydropterin diphosphate. ATP + 6-(Hydroxymethyl)-7,8-dihydropterin <=> AMP + 6-Hydroxymethyl-7,8-dihydropterin diphosphate (R03503, EC 2.7.6.3). Catalysed by 2-amino-4-hydroxy-6-hydroxymethyldihydropteridine diphosphokinase: folK (BURPS1106A_3305).
9. From the product of step 7: 6-(Hydroxymethyl)-7,8-dihydropterin <=> Dihydropteroate. 6-(Hydroxymethyl)-7,8-dihydropterin + 4-Aminobenzoate <=> Dihydropteroate + H2O (R03066, EC 2.5.1.15). Catalysed by dihydropteroate synthase: folP (BURPS1106A_1513).
10. From the product of step 8: 6-Hydroxymethyl-7,8-dihydropterin diphosphate <=> Dihydropteroate. 6-Hydroxymethyl-7,8-dihydropterin diphosphate + 4-Aminobenzoate <=> Diphosphate + Dihydropteroate (R03067, EC 2.5.1.15). Catalysed by dihydropteroate synthase: folP.
11. Dihydropteroate <=> Dihydrofolate. ATP + Dihydropteroate + L-Glutamate <=> ADP + Orthophosphate + Dihydrofolate (R02237, EC 6.3.2.12, 6.3.2.17). Catalysed by dihydrofolate synthase / folylpolyglutamate synthase: folC (BURPS1106A_A2303).
12. Dihydrofolate <=> Tetrahydrofolate. Tetrahydrofolate + NAD+ <=> Dihydrofolate + NADH + H+ (R00936, EC 1.5.1.3). Catalysed by dihydrofolate reductase: folA (BURPS1106A_2902). Alternatively: Tetrahydrofolate + NADP+ <=> Dihydrofolate + NADPH + H+ (R00939, EC 1.5.1.3). Catalysed by dihydrofolate reductase: folA.

[Reaction sequence 3]
1. Acetyl-CoA + Oxaloacetate <=> Citrate. Citrate + CoA <=> Acetyl-CoA + H2O + Oxaloacetate (R00351, EC 2.3.3.1, 2.3.3.5). Catalysed by citrate synthase: BURPS1106A_0946, gltA (BURPS1106A_A2329); 2-methylcitrate synthase: prpC (BURPS1106A_A0289).
2. Citrate <=> Isocitrate. Citrate <=> cis-Aconitate + H2O (R01325, EC 4.2.1.3). Catalysed by aconitate hydratase A / 2-methylisocitrate dehydratase: acnA (BURPS1106A_A2340). Then: Isocitrate <=> cis-Aconitate + H2O (R01900, EC 4.2.1.3). Catalysed by aconitate hydratase A / 2-methylisocitrate dehydratase: acnA. Alternatively: Citrate <=> Isocitrate (R01324, EC 4.2.1.3). Catalysed by aconitate hydratase A / 2-methylisocitrate dehydratase: acnA.
3. Isocitrate <=> 2-Oxoglutarate. Isocitrate + NADP+ <=> Oxalosuccinate + NADPH + H+ (R01899, EC 1.1.1.42). Catalysed by isocitrate dehydrogenase: icd (BURPS1106A_0960). Then: Oxalosuccinate <=> 2-Oxoglutarate + CO2 (R00268, EC 1.1.1.42). Catalysed by isocitrate dehydrogenase: icd. Alternatively: Isocitrate + NADP+ <=> 2-Oxoglutarate + CO2 + NADPH + H+ (R00267, EC 1.1.1.42). Catalysed by isocitrate dehydrogenase: icd.
4. 2-Oxoglutarate + Enzyme N6-(lipoyl)lysine => [Dihydrolipoyllysine-residue succinyltransferase] S-succinyldihydrolipoyllysine. 2-Oxoglutarate + Thiamin diphosphate <=> 3-Carboxy-1-hydroxypropyl-ThPP + CO2 (R00621, EC 1.2.4.2). Catalysed by 2-oxoglutarate dehydrogenase E1 component: sucA (BURPS1106A_1772). Then: 3-Carboxy-1-hydroxypropyl-ThPP + Enzyme N6-(lipoyl)lysine <=> [Dihydrolipoyllysine-residue succinyltransferase] S-succinyldihydrolipoyllysine + Thiamin diphosphate (R03316, EC 1.2.4.2). Catalysed by 2-oxoglutarate dehydrogenase E1 component: sucA. Alternatively: 2-Oxoglutarate + Enzyme N6-(lipoyl)lysine <=> [Dihydrolipoyllysine-residue succinyltransferase] S-succinyldihydrolipoyllysine + CO2 (R01700, EC 1.2.4.2). Catalysed by 2-oxoglutarate dehydrogenase E1 component: sucA.
5. [Dihydrolipoyllysine-residue succinyltransferase] S-succinyldihydrolipoyllysine => Succinyl-CoA + Enzyme N6-(dihydrolipoyl)lysine. Succinyl-CoA + Enzyme N6-(dihydrolipoyl)lysine <=> CoA + [Dihydrolipoyllysine-residue succinyltransferase] S-succinyldihydrolipoyllysine (R02570, EC 2.3.1.61). Catalysed by 2-oxoglutarate dehydrogenase E2 component (dihydrolipoamide succinyltransferase): sucB (BURPS1106A_1773).
6. Enzyme N6-(dihydrolipoyl)lysine <=> Enzyme N6-(lipoyl)lysine. Enzyme N6-(dihydrolipoyl)lysine + NAD+ <=> Enzyme N6-(lipoyl)lysine + NADH + H+ (R07618, EC 1.8.1.4). Catalysed by dihydrolipoyl dehydrogenase: lpdA (BURPS1106A_1774), lpdA (BURPS1106A_2665), lpdA (BURPS1106A_A3064).
7. Succinyl-CoA <=> Succinate. ATP + Succinate + CoA <=> ADP + Orthophosphate + Succinyl-CoA (R00405, EC 6.2.1.5). Catalysed by succinyl-CoA synthetase alpha subunit: sucD (BURPS1106A_0818); succinyl-CoA synthetase beta subunit: sucC (BURPS1106A_0817). Alternatively: Succinyl-CoA + Acetate <=> Acetyl-CoA + Succinate (R10343, EC 2.8.3.18). Catalysed by succinyl-CoA:acetate CoA-transferase: BURPS1106A_A0696.
8. Succinate <=> Fumarate. Quinone + Succinate <=> Hydroquinone + Fumarate (R02164, EC 1.3.5.1). Catalysed by succinate dehydrogenase flavoprotein subunit: sdhA (BURPS1106A_A2332); succinate dehydrogenase iron-sulfur subunit: sdhB (BURPS1106A_A2331), BURPS1106A_A3049; succinate dehydrogenase cytochrome b subunit: sdhC (BURPS1106A_A2334); succinate dehydrogenase membrane anchor subunit: sdhD (BURPS1106A_A2333).
9. Fumarate <=> (S)-Malate. (S)-Malate <=> Fumarate + H2O (R01082, EC 4.2.1.2). Catalysed by fumarate hydratase, class I: BURPS1106A_A0527; fumarate hydratase, class II: fumC (BURPS1106A_2886).
10. (S)-Malate <=> Oxaloacetate. (S)-Malate + NAD+ <=> Oxaloacetate + NADH + H+ (R00342, EC 1.1.1.37). Catalysed by malate dehydrogenase: BURPS1106A_A2336.

[Reaction sequence 4]
1. 5-Phospho-alpha-D-ribose 1-diphosphate + L-Glutamine <=> 5-Phosphoribosylamine. 5-Phosphoribosylamine + Diphosphate + L-Glutamate <=> L-Glutamine + 5-Phospho-alpha-D-ribose 1-diphosphate + H2O (R01072, EC 2.4.2.14). Catalysed by amidophosphoribosyltransferase: purF (BURPS1106A_A2300).
2. 5-Phosphoribosylamine <=> 5'-Phosphoribosylglycinamide. ATP + 5-Phosphoribosylamine + Glycine <=> ADP + Orthophosphate + 5'-Phosphoribosylglycinamide (R04144, EC 6.3.4.13). Catalysed by phosphoribosylamine---glycine ligase: purD (BURPS1106A_1239).
3. 5'-Phosphoribosylglycinamide <=> 5'-Phosphoribosyl-N-formylglycinamide. 10-Formyltetrahydrofolate + 5'-Phosphoribosylglycinamide <=> Tetrahydrofolate + 5'-Phosphoribosyl-N-formylglycinamide (R04325, EC 2.1.2.2). Catalysed by phosphoribosylglycinamide formyltransferase 1: purN (BURPS1106A_0973). Alternatively: Formate + ATP + 5'-Phosphoribosylglycinamide <=> ADP + Orthophosphate + 5'-Phosphoribosyl-N-formylglycinamide (R06974, EC 6.3.1.21). Catalysed by phosphoribosylglycinamide formyltransferase 2: purT (BURPS1106A_1196).
4. 5'-Phosphoribosyl-N-formylglycinamide <=> 2-(Formamido)-N1-(5'-phosphoribosyl)acetamidine. ATP + 5'-Phosphoribosyl-N-formylglycinamide + L-Glutamine + H2O <=> ADP + Orthophosphate + 2-(Formamido)-N1-(5'-phosphoribosyl)acetamidine + L-Glutamate (R04463, EC 6.3.5.3). Catalysed by phosphoribosylformylglycinamidine synthase: purL (BURPS1106A_2342).
5. 2-(Formamido)-N1-(5'-phosphoribosyl)acetamidine <=> Aminoimidazole ribotide. ATP + 2-(Formamido)-N1-(5'-phosphoribosyl)acetamidine <=> ADP + Orthophosphate + Aminoimidazole ribotide (R04208, EC 6.3.3.1). Catalysed by phosphoribosylformylglycinamidine cyclo-ligase: purM (BURPS1106A_3300).
6. Aminoimidazole ribotide <=> 5-Carboxyamino-1-(5-phospho-D-ribosyl)imidazole. ATP + Aminoimidazole ribotide + HCO3- <=> ADP + Orthophosphate + 5-Carboxyamino-1-(5-phospho-D-ribosyl)imidazole (R07404, EC 6.3.4.18). Catalysed by 5-(carboxyamino)imidazole ribonucleotide synthase: purK (BURPS1106A_0844).
7. 5-Carboxyamino-1-(5-phospho-D-ribosyl)imidazole <=> 1-(5-Phospho-D-ribosyl)-5-amino-4-imidazolecarboxylate (R07405, EC 5.4.99.18). Catalysed by 5-(carboxyamino)imidazole ribonucleotide mutase: purE (BURPS1106A_0843).
8. 1-(5-Phospho-D-ribosyl)-5-amino-4-imidazolecarboxylate <=> 1-(5'-Phosphoribosyl)-5-amino-4-(N-succinocarboxamide)-imidazole. ATP + 1-(5-Phospho-D-ribosyl)-5-amino-4-imidazolecarboxylate + L-Aspartate <=> ADP + Orthophosphate + 1-(5'-Phosphoribosyl)-5-amino-4-(N-succinocarboxamide)-imidazole (R04591, EC 6.3.2.6). Catalysed by phosphoribosylaminoimidazole-succinocarboxamide synthase: purC (BURPS1106A_0842).
9. 1-(5'-Phosphoribosyl)-5-amino-4-(N-succinocarboxamide)-imidazole <=> 1-(5'-Phosphoribosyl)-5-amino-4-imidazolecarboxamide. 1-(5'-Phosphoribosyl)-5-amino-4-(N-succinocarboxamide)-imidazole <=> Fumarate + 1-(5'-Phosphoribosyl)-5-amino-4-imidazolecarboxamide (R04559, EC 4.3.2.2). Catalysed by adenylosuccinate lyase: purB (BURPS1106A_3436).
10. 1-(5'-Phosphoribosyl)-5-amino-4-imidazolecarboxamide <=> 1-(5'-Phosphoribosyl)-5-formamido-4-imidazolecarboxamide. 10-Formyltetrahydrofolate + 1-(5'-Phosphoribosyl)-5-amino-4-imidazolecarboxamide <=> Tetrahydrofolate + 1-(5'-Phosphoribosyl)-5-formamido-4-imidazolecarboxamide (R04560, EC 2.1.2.3). Catalysed by phosphoribosylaminoimidazolecarboxamide formyltransferase / IMP cyclohydrolase: purH (BURPS1106A_3398).
11. 1-(5'-Phosphoribosyl)-5-formamido-4-imidazolecarboxamide <=> IMP. IMP + H2O <=> 1-(5'-Phosphoribosyl)-5-formamido-4-imidazolecarboxamide (R01127, EC 3.5.4.10). Catalysed by phosphoribosylaminoimidazolecarboxamide formyltransferase / IMP cyclohydrolase: purH.

[Reaction sequence 5]
1. beta-D-Glucose 6-phosphate <=> D-Glucono-1,5-lactone 6-phosphate. beta-D-Glucose 6-phosphate + NADP+ <=> D-Glucono-1,5-lactone 6-phosphate + NADPH + H+ (R02736, EC 1.1.1.363, 1.1.1.49). Catalysed by glucose-6-phosphate 1-dehydrogenase: zwf (BURPS1106A_3053). Alternatively: beta-D-Glucose 6-phosphate + NAD+ <=> D-Glucono-1,5-lactone 6-phosphate + NADH + H+ (R10907, EC 1.1.1.363). Catalysed by glucose-6-phosphate 1-dehydrogenase: zwf.
2. D-Glucono-1,5-lactone 6-phosphate <=> 6-Phospho-D-gluconate. D-Glucono-1,5-lactone 6-phosphate + H2O <=> 6-Phospho-D-gluconate (R02035, EC 3.1.1.31). Catalysed by 6-phosphogluconolactonase: pgl (BURPS1106A_3054); 6-phosphogluconolactonase: BURPS1106A_1191.
3. 6-Phospho-D-gluconate <=> D-Ribulose 5-phosphate. 6-Phospho-D-gluconate + NADP+ <=> D-Ribulose 5-phosphate + CO2 + NADPH + H+ (R01528, EC 1.1.1.44). Catalysed by 6-phosphogluconate dehydrogenase: gnd (BURPS1106A_A2376). Alternatively: 6-Phospho-D-gluconate + NAD+ <=> D-Ribulose 5-phosphate + CO2 + NADH + H+ (R10221, EC 1.1.1.343). Catalysed by 6-phosphogluconate dehydrogenase: gnd.
4. D-Ribulose 5-phosphate <=> D-Xylulose 5-phosphate (R01529, EC 5.1.3.1). Catalysed by ribulose-phosphate 3-epimerase: rpe (BURPS1106A_3581).
5. From the product of step 3: D-Ribulose 5-phosphate <=> D-Ribose 5-phosphate. D-Ribose 5-phosphate <=> D-Ribulose 5-phosphate (R01056, EC 5.3.1.6). Catalysed by ribose 5-phosphate isomerase A: rpiA (BURPS1106A_1820); ribose 5-phosphate isomerase B: rpiB (BURPS1106A_A0359).
6. D-Ribose 5-phosphate + D-Xylulose 5-phosphate <=> Sedoheptulose 7-phosphate + D-Glyceraldehyde 3-phosphate. Sedoheptulose 7-phosphate + D-Glyceraldehyde 3-phosphate <=> D-Ribose 5-phosphate + D-Xylulose 5-phosphate (R01641, EC 2.2.1.1). Catalysed by transketolase: BURPS1106A_2568.
7. Sedoheptulose 7-phosphate + D-Glyceraldehyde 3-phosphate <=> D-Erythrose 4-phosphate + D-Fructose 6-phosphate (R08575, EC 2.2.1.2). Catalysed by transaldolase: tal (BURPS1106A_1174).
8. D-Erythrose 4-phosphate + D-Xylulose 5-phosphate <=> D-Fructose 6-phosphate + D-Glyceraldehyde 3-phosphate. D-Fructose 6-phosphate + D-Glyceraldehyde 3-phosphate <=> D-Erythrose 4-phosphate + D-Xylulose 5-phosphate (R01067, EC 2.2.1.1). Catalysed by transketolase: BURPS1106A_2568.
9. D-Fructose 6-phosphate <=> alpha-D-Glucose 6-phosphate. alpha-D-Glucose 6-phosphate <=> D-Fructose 6-phosphate (R13199, EC 5.3.1.9). Catalysed by glucose-6-phosphate isomerase: pgi (BURPS1106A_2347).
10. alpha-D-Glucose 6-phosphate <=> beta-D-Glucose 6-phosphate (R02739, EC 5.3.1.9). Catalysed by glucose-6-phosphate isomerase: pgi.

[Reaction sequence 6]
1. L-Glutamate <=> L-Glutamyl-tRNA(Glu). tRNA(Glu) + L-Glutamate + ATP <=> L-Glutamyl-tRNA(Glu) + Diphosphate + AMP (R05578, EC 6.1.1.17). Catalysed by glutamyl-tRNA synthetase: gltX (BURPS1106A_2541).
2. L-Glutamyl-tRNA(Glu) <=> (S)-4-Amino-5-oxopentanoate. L-Glutamyl-tRNA(Glu) + NADPH + H+ <=> (S)-4-Amino-5-oxopentanoate + tRNA(Glu) + NADP+ (R04109, EC 1.2.1.70). Catalysed by glutamyl-tRNA reductase: hemA (BURPS1106A_3613).
3. (S)-4-Amino-5-oxopentanoate <=> 5-Aminolevulinate. 5-Aminolevulinate <=> (S)-4-Amino-5-oxopentanoate (R02272, EC 5.4.3.8). Catalysed by glutamate-1-semialdehyde 2,1-aminomutase: hemL (BURPS1106A_3064), BURPS1106A_A2934.
4. 5-Aminolevulinate <=> Porphobilinogen. 2 5-Aminolevulinate <=> Porphobilinogen + 2 H2O (R00036, EC 4.2.1.24). Catalysed by porphobilinogen synthase: hemB (BURPS1106A_3774).
5. Porphobilinogen <=> Hydroxymethylbilane. 4 Porphobilinogen + H2O <=> Hydroxymethylbilane + 4 Ammonia (R00084, EC 2.5.1.61). Catalysed by hydroxymethylbilane synthase: hemC (BURPS1106A_1077).
6. Hydroxymethylbilane <=> Uroporphyrinogen III. Hydroxymethylbilane <=> Uroporphyrinogen III + H2O (R03165, EC 4.2.1.75). Catalysed by uroporphyrinogen III methyltransferase / synthase: BURPS1106A_1078.
7. Uroporphyrinogen III <=> Coproporphyrinogen III. Uroporphyrinogen III <=> Coproporphyrinogen III + 4 CO2 (R03197, EC 4.1.1.37). Catalysed by uroporphyrinogen decarboxylase: hemE (BURPS1106A_4036).
8. Coproporphyrinogen III <=> Protoporphyrinogen IX. Coproporphyrinogen III + Oxygen <=> Protoporphyrinogen IX + 2 CO2 + 2 H2O (R03220, EC 1.3.3.3). Catalysed by coproporphyrinogen III oxidase: hemF (BURPS1106A_1238). Alternatively: Coproporphyrinogen III + 2 S-Adenosyl-L-methionine <=> Protoporphyrinogen IX + 2 CO2 + 2 L-Methionine + 2 5'-Deoxyadenosine (R06895, EC 1.3.98.3). Catalysed by oxygen-independent coproporphyrinogen III oxidase: hemN (BURPS1106A_2754), hemN (BURPS1106A_3096).
9. Protoporphyrinogen IX <=> Protoporphyrin. Protoporphyrinogen IX + 3 Oxygen <=> Protoporphyrin + 3 Hydrogen peroxide (R03222, EC 1.3.3.4). Catalysed by protoporphyrinogen/coproporphyrinogen III oxidase: BURPS1106A_A1724. Alternatively: Protoporphyrinogen IX + 3 Acceptor <=> Protoporphyrin + 3 Reduced acceptor (R12605, EC 1.3.99.-). Catalysed by protoporphyrinogen IX oxidase: BURPS1106A_3446.
10. Protoporphyrin <=> Heme. Protoporphyrin + Fe2+ <=> Heme + 2 H+ (R00310, EC 4.98.1.1). Catalysed by protoporphyrin/coproporphyrin ferrochelatase: hemH (BURPS1106A_3316).

[Reaction sequence 7]
1. Pyruvate <=> (S)-2-Acetolactate. (S)-2-Acetolactate + CO2 <=> 2 Pyruvate (R00226, EC 2.2.1.6). Catalysed by acetolactate synthase I/II/III large subunit: ilvB (BURPS1106A_1281), BURPS1106A_4004, BURPS1106A_A0561, ilvB (BURPS1106A_A1240), BURPS1106A_A2550; acetolactate synthase I/III small subunit: ilvN (BURPS1106A_1282).
2. (S)-2-Acetolactate <=> 3-Hydroxy-3-methyl-2-oxobutanoic acid (R05071, EC 1.1.1.86). Catalysed by ketol-acid reductoisomerase: ilvC (BURPS1106A_1283), ilvC (BURPS1106A_A0433).
3. 3-Hydroxy-3-methyl-2-oxobutanoic acid => (R)-2,3-Dihydroxy-3-methylbutanoate. (R)-2,3-Dihydroxy-3-methylbutanoate + NADP+ <=> 3-Hydroxy-3-methyl-2-oxobutanoic acid + NADPH + H+ (R04440, EC 1.1.1.86). Catalysed by ketol-acid reductoisomerase: ilvC.
Alternative to steps 2-3: (S)-2-Acetolactate => (R)-2,3-Dihydroxy-3-methylbutanoate. (R)-2,3-Dihydroxy-3-methylbutanoate + NADP+ <=> (S)-2-Acetolactate + NADPH + H+ (R04439, EC 1.1.1.86). Catalysed by ketol-acid reductoisomerase: ilvC.
4. (R)-2,3-Dihydroxy-3-methylbutanoate <=> 3-Methyl-2-oxobutanoic acid. (R)-2,3-Dihydroxy-3-methylbutanoate <=> 3-Methyl-2-oxobutanoic acid + H2O (R04441, EC 4.2.1.9). Catalysed by dihydroxy-acid dehydratase: ilvD (BURPS1106A_1027).
5. 3-Methyl-2-oxobutanoic acid <=> L-Valine. L-Valine + 2-Oxoglutarate <=> 3-Methyl-2-oxobutanoic acid + L-Glutamate (R01214, EC 2.6.1.42). Catalysed by branched-chain amino acid aminotransferase: ilvE (BURPS1106A_0834), ilvE (BURPS1106A_A2457).
6. New starting compound: 2-Oxobutanoate <=> (S)-2-Aceto-2-hydroxybutanoate. Pyruvate + 2-Oxobutanoate <=> (S)-2-Aceto-2-hydroxybutanoate + CO2 (R08648, EC 2.2.1.6). Catalysed by acetolactate synthase I/II/III large subunit: ilvB, BURPS1106A_4004, BURPS1106A_A0561, BURPS1106A_A2550; acetolactate synthase I/III small subunit: ilvN.
7. (S)-2-Aceto-2-hydroxybutanoate <=> (R)-3-Hydroxy-3-methyl-2-oxopentanoate (R05069, EC 1.1.1.86). Catalysed by ketol-acid reductoisomerase: ilvC.
8. (R)-3-Hydroxy-3-methyl-2-oxopentanoate => (R)-2,3-Dihydroxy-3-methylpentanoate. (R)-2,3-Dihydroxy-3-methylpentanoate + NADP+ <=> (R)-3-Hydroxy-3-methyl-2-oxopentanoate + NADPH + H+ (R05068, EC 1.1.1.86). Catalysed by ketol-acid reductoisomerase: ilvC.
9. (R)-2,3-Dihydroxy-3-methylpentanoate <=> (S)-3-Methyl-2-oxopentanoic acid. (R)-2,3-Dihydroxy-3-methylpentanoate <=> (S)-3-Methyl-2-oxopentanoic acid + H2O (R05070, EC 4.2.1.9). Catalysed by dihydroxy-acid dehydratase: ilvD.
10. (S)-3-Methyl-2-oxopentanoic acid <=> L-Isoleucine. L-Isoleucine + 2-Oxoglutarate <=> (S)-3-Methyl-2-oxopentanoic acid + L-Glutamate (R02199, EC 2.6.1.42). Catalysed by branched-chain amino acid aminotransferase: ilvE.

[Reaction sequence 8]
1. L-Aspartate <=> 4-Phospho-L-aspartate. ATP + L-Aspartate <=> ADP + 4-Phospho-L-aspartate (R00480, EC 2.7.2.4). Catalysed by aspartate kinase: lysC (BURPS1106A_2591).
2. 4-Phospho-L-aspartate <=> L-Aspartate 4-semialdehyde. L-Aspartate 4-semialdehyde + Orthophosphate + NADP+ <=> 4-Phospho-L-aspartate + NADPH + H+ (R02291, EC 1.2.1.11). Catalysed by aspartate-semialdehyde dehydrogenase: asd (BURPS1106A_A2311).
3. L-Aspartate 4-semialdehyde <=> (2S,4S)-4-Hydroxy-2,3,4,5-tetrahydrodipicolinate. L-Aspartate 4-semialdehyde + Pyruvate <=> (2S,4S)-4-Hydroxy-2,3,4,5-tetrahydrodipicolinate + H2O (R10147, EC 4.3.3.7). Catalysed by 4-hydroxy-tetrahydrodipicolinate synthase: dapA (BURPS1106A_0382), BURPS1106A_1006.
4. (2S,4S)-4-Hydroxy-2,3,4,5-tetrahydrodipicolinate <=> 2,3,4,5-Tetrahydrodipicolinate. 2,3,4,5-Tetrahydrodipicolinate + NAD+ + H2O <=> (2S,4S)-4-Hydroxy-2,3,4,5-tetrahydrodipicolinate + NADH + H+ (R04198, EC 1.17.1.8). Catalysed by 4-hydroxy-tetrahydrodipicolinate reductase: dapB (BURPS1106A_3453). Alternatively: 2,3,4,5-Tetrahydrodipicolinate + NADP+ + H2O <=> (2S,4S)-4-Hydroxy-2,3,4,5-tetrahydrodipicolinate + NADPH + H+ (R04199, EC 1.17.1.8). Catalysed by 4-hydroxy-tetrahydrodipicolinate reductase: dapB.
5. 2,3,4,5-Tetrahydrodipicolinate <=> N-Succinyl-2-L-amino-6-oxoheptanedioate. Succinyl-CoA + 2,3,4,5-Tetrahydrodipicolinate + H2O <=> CoA + N-Succinyl-2-L-amino-6-oxoheptanedioate (R04365, EC 2.3.1.117). Catalysed by 2,3,4,5-tetrahydropyridine-2,6-dicarboxylate N-succinyltransferase: dapD (BURPS1106A_2505).
6. N-Succinyl-2-L-amino-6-oxoheptanedioate <=> N-Succinyl-LL-2,6-diaminoheptanedioate. N-Succinyl-LL-2,6-diaminoheptanedioate + 2-Oxoglutarate <=> N-Succinyl-2-L-amino-6-oxoheptanedioate + L-Glutamate (R04475, EC 2.6.1.17). Catalysed by acetylornithine/N-succinyldiaminopimelate aminotransferase: argD (BURPS1106A_0996); N-succinyldiaminopimelate aminotransferase: BURPS1106A_2504.
7. N-Succinyl-LL-2,6-diaminoheptanedioate <=> LL-2,6-Diaminoheptanedioate. N-Succinyl-LL-2,6-diaminoheptanedioate + H2O <=> Succinate + LL-2,6-Diaminoheptanedioate (R02734, EC 3.5.1.18). Catalysed by succinyl-diaminopimelate desuccinylase: dapE (BURPS1106A_2507).
8. LL-2,6-Diaminoheptanedioate <=> meso-2,6-Diaminoheptanedioate (R02735, EC 5.1.1.7). Catalysed by diaminopimelate epimerase: dapF (BURPS1106A_0209).
9. meso-2,6-Diaminoheptanedioate <=> L-Lysine. meso-2,6-Diaminoheptanedioate <=> L-Lysine + CO2 (R00451, EC 4.1.1.20). Catalysed by diaminopimelate decarboxylase: BURPS1106A_0542, lysA (BURPS1106A_3766), BURPS1106A_A0431.

[Reaction sequence 9]
1. Cob(II)yrinate a,c diamide <=> Adenosyl cobyrinate a,c diamide. 2 ATP + 2 Cob(II)yrinate a,c diamide + [Reduced NADPH---hemoprotein reductase] <=> 2 Triphosphate + 2 Adenosyl cobyrinate a,c diamide + [Oxidized NADPH---hemoprotein reductase] (R12184, EC 2.5.1.17). Catalysed by cob(I)alamin adenosyltransferase: BURPS1106A_3328; cob(I)alamin adenosyltransferase: BURPS1106A_1949.
2. Adenosyl cobyrinate a,c diamide <=> Adenosyl cobyrinate hexaamide. Adenosyl cobyrinate a,c diamide + 4 L-Glutamine + 4 ATP + 4 H2O <=> Adenosyl cobyrinate hexaamide + 4 L-Glutamate + 4 Orthophosphate + 4 ADP (R05225, EC 6.3.5.10). Catalysed by adenosylcobyric acid synthase: cobQ (BURPS1106A_1045).
3. Adenosyl cobyrinate hexaamide <=> Adenosyl cobinamide. ATP + Adenosyl cobyrinate hexaamide + (R)-1-Aminopropan-2-ol <=> ADP + Orthophosphate + Adenosyl cobinamide (R07302, EC 6.3.1.10). Catalysed by cobalamin biosynthesis protein CobC: cobD (BURPS1106A_1042); adenosylcobinamide-phosphate synthase: cobD (BURPS1106A_1043), BURPS1106A_2912.

This pathway is Metabolic pathways - Burkholderia pseudomallei 1106a.
KEGG pathway bpl01100
Class: Pathway map
